Cardiolipin Biosynthesis CL(13:0/a-13:0/i-20:0/24:0) (PW272602)

Organism: Mus musculus
Category: Metabolic
Propagated by homology from PW198112

Summary:
Cardiolipin (CL) is an important component of the inner mitochondrial membrane where it constitutes about 20% of the total lipid composition. It is essential for the optimal function of numerous enzymes that are involved in mitochondrial energy metabolism (Wikipedia). Cardiolipin biosynthesis occurs mainly in the mitochondria, but there also exists an alternative synthesis route for CDP-diacylglycerol that takes place in the endoplasmic reticulum. This second route may supplement this pathway. All membrane-localized enzymes are coloured dark green in the image. First, dihydroxyacetone phosphate (or glycerone phosphate) from glycolysis is used by the cytosolic enzyme glycerol-3-phosphate dehydrogenase [NAD(+)] to synthesize sn-glycerol 3-phosphate. Second, the mitochondrial outer membrane enzyme glycerol-3-phosphate acyltransferase esterifies an acyl-group to the sn-1 position of sn-glycerol 3-phosphate to form 1-acyl-sn-glycerol 3-phosphate (lysophosphatidic acid or LPA). Third, the enzyme 1-acyl-sn-glycerol-3-phosphate acyltransferase converts LPA into phosphatidic acid (PA or 1,2-diacyl-sn-glycerol 3-phosphate) by esterifying an acyl-group to the sn-2 position of the glycerol backbone. PA is then transferred to the inner mitochondrial membrane to continue cardiolipin synthesis. Fourth, magnesium-dependent phosphatidate cytidylyltransferase catalyzes the conversion of PA into CDP-diacylglycerol. Fifth, CDP-diacylglycerol--glycerol-3-phosphate 3-phosphatidyltransferase synthesizes phosphatidylglycerophosphate (PGP). Sixth, phosphatidylglycerophosphatase and protein-tyrosine phosphatase dephosphorylates PGP to form phosphatidylglycerol (PG). Last, cardiolipin synthase catalyzes the synthesis of cardiolipin by transferring a phosphatidyl group from a second CDP-diacylglycerol to PG. It requires a divalent metal cation cofactor.